Pathway: Toluene degradation - Mycobacterium tuberculosis RGTB423
KEGG pathway mti00623
Organism: Mycobacterium tuberculosis RGTB423 (Prokaryotes > Bacteria > Actinomycetota > Mycobacterium)
Projected from a reference pathway through KEGG orthologs, so not all of it need apply to this organism.
Only part of this genome's gene assignments is listed here.
Class: Metabolism > Xenobiotics biodegradation and metabolism

Reactions:
3-Chloro-2-methyldienelactone => 3-Chloro-2-methylmaleylacetate. 3-Chloro-2-methyldienelactone + H2O <=> 3-Chloro-2-methylmaleylacetate (R09220, EC 3.1.1.45). Catalysed by carboxymethylenebutenolidase: MRGA423_12795, MRGA423_17155.
2-Chloro-5-methyl-cis-dienelactone => 2-Chloro-5-methylmaleylacetate. 2-Chloro-5-methyl-cis-dienelactone + H2O <=> 2-Chloro-5-methylmaleylacetate (R09222, EC 3.1.1.45). Catalysed by carboxymethylenebutenolidase: MRGA423_12795, MRGA423_17155.
